Amino sugar and nucleotide sugar metabolism in Zobellia galactanivorans
Subsystem of KBase model GCF_000973105.1, a genome-scale metabolic model of Zobellia galactanivorans. It holds 11 reactions and 16 genes.
The model file names no subsystems; reactions are grouped by the subsystem or pathway that their identifiers have in BiGG, VMH, KEGG or MetaCyc, so a group may be only a fragment of its pathway.

reaction | equation | compartment | EC | gene rule | PMID
UDP-N-acetyl-D-glucosamine 2-epimerase | H2O + UDP-N-acetylglucosamine → UDP + N-Acetyl-D-mannosamine | cytosol | 3.2.1.183, 5.1.3.14 | ZOBGAL_RS08250 | -
N-acetyl-D-glucosamine 2-epimerase | N-Acetyl-D-glucosamine ⇌ N-Acetyl-D-mannosamine | cytosol | 2.7.1.59, 5.1.3.8 | ZOBGAL_RS04915 | -
UDP-N-acetyl-D-glucosamine 4-epimerase | UDP-N-acetylglucosamine ⇌ UDP-N-acetyl-D-galactosamine | cytosol | 5.1.3.2, 5.1.3.7 | ZOBGAL_RS10975 and ZOBGAL_RS17765 | -
N-Acetyl-D-glucosamine-6-phosphate amidohydrolase | H2O + N-Acetyl-D-glucosamine 6-phosphate ⇌ Acetate + D-Glucosamine phosphate | cytosol | 3.5.1.25 | ZOBGAL_RS15805 | -
D-glucosamine-6-phosphate aminohydrolase (ketol isomerizing) | H2O + D-Glucosamine phosphate → NH3 + D-fructose-6-phosphate | cytosol | 3.5.99.6 | ZOBGAL_RS15790 and ZOBGAL_RS17510 | -
D-Glucosamine 1-phosphate 1,6-phosphomutase | D-Glucosamine1-phosphate ⇌ D-Glucosamine phosphate | cytosol | 5.4.2.10 | ZOBGAL_RS20790 | -
UDP-N-acetyl-D-glucosamine 2-epimerase | UDP-N-acetylglucosamine ⇌ UDP-N-acetyl-D-mannosamine | cytosol | 5.1.3.14 | ZOBGAL_RS08250 | -
UDP-N-acetylmuramate:NADP+ oxidoreductase | NADP + UDP-MurNAc ⇌ NADPH + H+ + UDP-N-acetylglucosamine enolpyruvate | cytosol | 1.1.1.158, 1.3.1.98 | ZOBGAL_RS03305 | -
Phosphoenolpyruvate:UDP-N-acetyl-D-glucosamine 1-carboxyvinyl-transferase | UDP-N-acetylglucosamine + Phosphoenolpyruvate ⇌ Phosphate + UDP-N-acetylglucosamine enolpyruvate | cytosol | 2.5.1.7 | ZOBGAL_RS18670 | -
chitobiose N-acetylglucosaminohydrolase | H2O + Chitobiose → 2 N-Acetyl-D-glucosamine | cytosol | 3.2.1.52 | ZOBGAL_RS13775 and ZOBGAL_RS17495 and ZOBGAL_RS19645 and ZOBGAL_RS04845 and ZOBGAL_RS15810 and ZOBGAL_RS17625 | -
N-Acetyl-D-glucosamine 1-phosphate 1,6-phosphomutase | N-Acetyl-D-glucosamine 6-phosphate → N-Acetyl-D-glucosamine1-phosphate | cytosol | 5.4.2.3 | - | -

Genes: ZOBGAL_RS08250, ZOBGAL_RS10975, ZOBGAL_RS17765, ZOBGAL_RS15805, ZOBGAL_RS15790, ZOBGAL_RS17510, ZOBGAL_RS03305, ZOBGAL_RS18670, ZOBGAL_RS13775, ZOBGAL_RS17495, ZOBGAL_RS19645, ZOBGAL_RS04845, ZOBGAL_RS15810, ZOBGAL_RS17625, ZOBGAL_RS04915, ZOBGAL_RS20790